SRR9274939.asm1 (Gibbons-Lab/2021_microbiome_course_data): Nucleotide Metabolism
Organism: an organism or community that the file does not name
14 reactions and 14 genes.
The model file names no subsystems; reactions are grouped by the subsystem or pathway that their identifiers have in BiGG, VMH, KEGG or MetaCyc, so a group may be only a fragment of its pathway.

1. Adenylate kinase (Inorganic triphosphate) (ADK2), EC 2.7.4.3
   AMP + Inorganic triphosphate <-> ADP + Diphosphate  (cytosol)
   Genes: k141_27_83

2. Adenylate kinase (Inorganic triphosphate) (ADK2_1)
   AMP + Inorganic triphosphate <-> ADP + Diphosphate  (cytosol)
   Genes: k141_27_83

3. ADPribose diphosphatase (ADPRDP_1)
   ADPribose + H2O -> AMP + Alpha-D-Ribose 5-phosphate + 2 H+  (cytosol)
   Genes: k141_45_172

4. NCAIR synthetase and NCAIR mutase (AIRC4)
   5-amino-1-(5-phospho-D-ribosyl)imidazole + ATP + Bicarbonate -> 5-amino-1-(5-phospho-D-ribosyl)imidazole-4-carboxylate + ADP + H+ + Phosphate  (cytosol)
   Genes: k141_45_25 and k141_45_26

5. Aspartate carbamoyltransferase (ASPCT_2)
   L-Aspartate + Carbamoyl phosphate -> N-Carbamoyl-L-aspartate + H+ + Phosphate  (cytosol)
   Genes: k141_37_45

6. ATP pyridoxal 5'-phosphotransferase (ATPX5P)
   ATP + Pyridoxamine -> ADP + Pyridoxamine 5'-phosphate + H+  (cytosol)
   Genes: k141_26_213

7. CTP synthase  NH3 (CTPS1), EC 6.3.4.2
   ATP + Ammonium + UTP -> ADP + CTP + 2 H+ + Phosphate  (cytosol)
   Genes: k141_38_66

8. Cytidylate kinase (dCMP,dGTP) (CYTK11_1)
   Cytidine + DGTP <-> CMP + DGDP + H+  (cytosol)

9. Dihydoorotic acid dehydrogenase NAD (DHORD6)
   (S)-Dihydroorotate + NAD+ -> H+ + NADH + Orotate  (cytosol)
   Genes: k141_37_40 and k141_37_41

10. Glutamyl-tRNA synthetase (GLUTRS_3)
   ATP + L-Glutamate + TRNA (Glu) -> AMP + L-Glutamyl-tRNA(Glu) + Diphosphate  (cytosol)
   Genes: k141_2_2

11. 5-Methylcytosine aminohydrolase (MCSNAH), EC 3.5.4.1
   5-Methylcytosine + H2O + H+ -> Ammonium + Thymine  (cytosol)
   Genes: k141_14_18 or k141_26_112

12. NAD kinase dTTP (NADKd)
   DTTP + NAD+ <-> DTDP + NADP+ + H+  (cytosol)
   Genes: k141_45_115

13. Purine-nucleoside phosphorylase (Xanthosine) (PUNP7_1)
   Phosphate + Xanthosine <-> Alpha-D-Ribose 1-phosphate + Xanthine  (cytosol)

14. ITP cytidine 5'-phosphotransferase (UUPP)
   Cytidine + ITP -> CMP + IDP + H+  (cytosol)
   Genes: k141_28_33